Valine, leucine and isoleucine degradation in Weissella viridescens DSM 20410
Subsystem of EMBL GEMs Weissella viridescens DSM 20410, a genome-scale metabolic model of Weissella viridescens DSM 20410. It holds 3 reactions.
The model file names no subsystems; reactions are grouped by the subsystem or pathway that their identifiers have in BiGG, VMH, KEGG or MetaCyc, so a group may be only a fragment of its pathway.

1. 2 Methylprop 2 enoyl CoA  2 Methylbut 2 enoyl CoA, EC 4.2.1.17
   H2O + Trans-2-Methylbut-2-enoyl-CoA <-> (S)-3-Hydroxy-2-methylbutyryl-CoA  (cytosol)

2. 3 hydroxyacyl CoA dehydrogenase  2 Methylacetoacetyl CoA, EC 1.1.1.35
   NAD+ + (S)-3-Hydroxy-2-methylbutyryl-CoA <-> H+ + NADH + 2-Methyl-3-acetoacetyl-CoA  (cytosol)

3. 2-Methylacetyl-CoA thiolase, EC 2.3.1.9
   CoA + 2-Methyl-3-acetoacetyl-CoA -> Acetyl-CoA + Propanoyl-CoA  (cytosol)